Exopolysaccharide biosynthesis - Vibrio cholerae O1 LMA3984-4
KEGG pathway vcl00543
Organism: Vibrio cholerae O1 LMA3984-4 (Prokaryotes > Bacteria > other Gammaproteobacteria > Vibrio)
Genes are placed on KEGG's reference pathway by orthology. The organism may not use every step.
Class: Metabolism > Glycan biosynthesis and metabolism

Extracellular polysaccharides or exopolysaccharides (EPS) are diverse macromolecules synthesized by microorganisms and secreted into the surrounding environment. Major parts of biofilms for bacterial communities are formed by exopolysaccharides, such as colonic acid, alginate, Psl polysaccharide, poly-N-acetyl-glucosamine and vibrio polysaccharide. Other examples of EPSs include amylovoran and stewartan in plant-pathogenic bacteria, as well as industrially used xanthan.

Genes:
  VCLMA_A0790: polysaccharide biosynthesis protein VpsK [K25886]
  VCLMA_A0796: Capsular polysaccharide synthesis enzyme CpsA, sugar transferase [K03606; EC 2.7.8.31]

Related pathways:
  Biofilm formation - Vibrio cholerae
